Transport in an organism or community that the file does not name
Subsystem of iHsaEC21 (MSBIDynamics/HMPV-Host-VBOF), a genome-scale metabolic model of an organism or community that the file does not name. It holds 98 reactions and 331 genes.
The model file names no subsystems; reactions are grouped by the subsystem or pathway that their identifiers have in BiGG, VMH, KEGG or MetaCyc, so a group may be only a fragment of its pathway.

1. TRANS-RXN66-920 (TRANS_45_RXN66_45_920)
   beta-D-glucopyranose [CCO-EXTRACELLULAR] ⇌ beta-D-glucopyranose [CCO-CYTOSOL]
   Genes: SLC2A3 or SLC2A9 or SLC2A1 or SLC2A8 or SLC2A12 or SLC2A6 or SLC2A2 or SLC2A14 or SLC2A4 or SLC2A7

2. RXN0-7005 (RXN0_45_7005)
   2 e- [CCO-CYTOSOL] + (S)-1-pyrroline-5-carboxylate [CCO-IN] ⇌ L-proline [CCO-IN]
   Genes: PRODH

3. RXN-15816 (RXN_45_15816), EC 7.1.1.8
   2 an oxidized c-type cytochrome [CCO-OUT] + an electron-transfer quinol [CCO-CYTOSOL] ⇌ 2 a reduced c-type cytochrome [CCO-OUT] + an electron-transfer quinone [CCO-CYTOSOL]
   Genes: CYC1

4. RXN66-560 (RXN66_45_560)
   2 Na+ [CCO-EXTRACELLULAR] ⇌ 2 Na+ [CCO-CYTOSOL]
   Genes: SLC23A2 or SLC23A1

5. TRANS-RXN66-561 (TRANS_45_RXN66_45_561)
   Na+ [CCO-EXTRACELLULAR] + 4-aminobutanoate [CCO-EXTRACELLULAR] ⇌ Na+ [CCO-CYTOSOL] + 4-aminobutanoate [CCO-CYTOSOL]
   Genes: SLC6A12 or SLC6A1 or SLC6A11 or SLC6A13

6. RXN66-423 (RXN66_45_423)
   all-trans-retinal [CCO-EXTRACELLULAR] + H2O [CCO-CYTOSOL] ⇌ all-trans-retinal [CCO-CYTOSOL]
   Genes: ABCA4

7. RXN0-7238 (RXN0_45_7238), EC 6.2.1.3
   cis-vaccenate [CCO-OUT] + ATP [CCO-OUT] + CoA [CCO-OUT] + H+ [CCO-OUT] ⇌ cis-vaccenoyl-CoA [CCO-IN] + AMP [CCO-IN] + Diphosphate [CCO-IN] + H+ [CCO-IN]
   Genes: ACSBG1 or ACSBG2 or SLC27A2 or ACSL4 or ACSL6 or ACSL5 or ACSL3 or ACSL1 or SLC27A6 or SLC27A1 or SLC27A3 or ACSM1 or ACSM3 or ACSM2B or ACSM6 or ACSM2A or ACSM5 or ACSM4

8. TRANS-RXN66-1182 (TRANS_45_RXN66_45_1182)
   myo-inositol [CCO-EXTRACELLULAR] ⇌ myo-inositol [CCO-CYTOSOL]
   Genes: SLC2A13

9. TRANS-RXN0-623 (TRANS_45_RXN0_45_623), EC 6.2.1.3
   a 2,3,4-saturated fatty acid [CCO-OUT] + ATP [CCO-OUT] + CoA [CCO-OUT] + H+ [CCO-OUT] ⇌ a 2,3,4-saturated fatty acyl CoA [CCO-IN] + AMP [CCO-IN] + Diphosphate [CCO-IN] + H+ [CCO-IN]
   Genes: ACSL1 or ACSM1 or ACSM3 or ACSM2B or ACSM6 or ACSM2A or ACSM5 or ACSM4

10. TRANS-RXN66-1153 (TRANS_45_RXN66_45_1153)
   a cation [CCO-EXTRACELLULAR] ⇌ a cation [CCO-CYTOSOL]
   Genes: CNGA1 or ACCN3 or CATSPER4 or CATSPER1 or CNGB3 or CATSPER2 or CNGA3 or CATSPERB or ACCN2 or ACCN1

11. TRANS-RXN66-1212 (TRANS_45_RXN66_45_1212)
   a heme [CCO-EXTRACELLULAR] ⇌ a heme [CCO-CYTOSOL]
   Genes: SLC48A1

12. TRANS-RXN66-1097 (TRANS_45_RXN66_45_1097)
   a monocarboxylate [CCO-EXTRACELLULAR] ⇌ a monocarboxylate [CCO-CYTOSOL]
   Genes: SLC16A7 or SLC16A1 or SLC16A8

13. TRANS-RXN66-1037 (TRANS_45_RXN66_45_1037)
   a neutral amino acid [CCO-EXTRACELLULAR] ⇌ a neutral amino acid [CCO-CYTOSOL]
   Genes: SLC6A14

14. RXN66-419 (RXN66_45_419)
   Na+ [CCO-EXTRACELLULAR] + a neutral amino acid [CCO-EXTRACELLULAR] ⇌ Na+ [CCO-CYTOSOL] + a neutral amino acid [CCO-CYTOSOL]
   Genes: SLC38A2 or SLC1A5

15. TRANS-RXN66-1160 (TRANS_45_RXN66_45_1160)
   a nucleoside [CCO-EXTRACELLULAR] ⇌ a nucleoside [CCO-CYTOSOL]
   Genes: SLC29A3 or SLC29A2 or SLC29A1

16. TRANS-RXN66-1176 (TRANS_45_RXN66_45_1176)
   Na+ [CCO-EXTRACELLULAR] + a nucleoside [CCO-EXTRACELLULAR] ⇌ Na+ [CCO-CYTOSOL] + a nucleoside [CCO-CYTOSOL]
   Genes: SLC28A2

17. 3.6.3.1-RXN (3_46_6_46_3_46_1_45_RXN), EC 7.6.2.1
   a phospholipid [CCO-OUT] + H2O [CCO-OUT] + ATP [CCO-OUT] ⇌ a phospholipid [CCO-CYTOSOL] + ADP [CCO-CYTOSOL] + Phosphate [CCO-CYTOSOL] + H+ [CCO-CYTOSOL]
   Genes: ATP11C or ATP9A or ATP10B or ATP8A1 or ATP10D or ATP11B or ATP8B3 or ATP8B1 or ATP9B or ATP10A or ATP8B4 or ATP8A2 or ATP11A or ATP8B2

18. 3.6.4.7-RXN (3_46_6_46_4_46_7_45_RXN)
   a protein [CCO-IN] + H2O [CCO-IN] + ATP [CCO-IN] ⇌ a protein [CCO-OUT] + ADP [CCO-OUT] + Phosphate [CCO-OUT] + H+ [CCO-OUT]

19. RXN66-550 (RXN66_45_550), EC 1.5.5.1
   a reduced electron-transfer flavoprotein [CCO-MIT-LUM] + a ubiquinone [CCO-MIT-IMEM] ⇌ an oxidized electron-transfer flavoprotein [CCO-MIT-LUM] + an ubiquinol [CCO-MIT-IMEM] + H+ [CCO-MIT-LUM]
   Genes: ETFDH

20. TRANS-RXN66-1167 (TRANS_45_RXN66_45_1167)
   adenosine [CCO-EXTRACELLULAR] ⇌ adenosine [CCO-CYTOSOL]
   Genes: SLC29A1 or SLC29A2 or SLC29A3

21. TRANS-RXN66-1282 (TRANS_45_RXN66_45_1282)
   an O-acyl-L-carnitine [CCO-MIT-LUM] ⇌ an O-acyl-L-carnitine [CCO-CYTOSOL]
   Genes: VDAC3 or VDAC2 or VDAC1

22. 3.6.3.43-RXN (3_46_6_46_3_46_43_45_RXN), EC 7.4.2.-
   an antigen peptide [CCO-IN] + H2O [CCO-IN] + ATP [CCO-IN] ⇌ an antigen peptide [CCO-OUT] + Phosphate [CCO-OUT] + ADP [CCO-OUT] + H+ [CCO-OUT]

23. RXN-20868 (RXN_45_20868), EC 7.6.2.2
   an oligomycin [CCO-IN] + H2O [CCO-IN] + ATP [CCO-IN] ⇌ an oligomycin [CCO-OUT] + ADP [CCO-OUT] + Phosphate [CCO-OUT]

24. TRANS-RXN66-567 (TRANS_45_RXN66_45_567)
   borate [CCO-EXTRACELLULAR] + 2 Na+ [CCO-EXTRACELLULAR] ⇌ borate [CCO-CYTOSOL] + 2 Na+ [CCO-CYTOSOL]
   Genes: SLC4A11

25. TRANS-RXN-366 (TRANS_45_RXN_45_366), EC 7.6.2.2
   cefoperazone [CCO-IN] + H2O [CCO-IN] + ATP [CCO-IN] ⇌ cefoperazone [CCO-OUT] + ADP [CCO-OUT] + Phosphate [CCO-OUT] + H+ [CCO-OUT]

26. TRANS-RXN66-1169 (TRANS_45_RXN66_45_1169)
   creatine [CCO-EXTRACELLULAR] + Na+ [CCO-EXTRACELLULAR] ⇌ creatine [CCO-CYTOSOL] + Na+ [CCO-CYTOSOL]
   Genes: SLC6A8

27. TRANS-RXN66-1175 (TRANS_45_RXN66_45_1175)
   Cu2+ [CCO-EXTRACELLULAR] ⇌ Cu2+ [CCO-CYTOSOL]
   Genes: ATOX1 or SLC31A1 or SLC31A2

28. TRANS-RXN66-1155 (TRANS_45_RXN66_45_1155)
   D-glucose [CCO-EXTRACELLULAR] ⇌ D-glucose [CCO-CYTOSOL]
   Genes: SLC2A7 or SLC2A4 or SLC2A14 or SLC2A2 or SLC2A6 or SLC2A12 or SLC2A8 or SLC2A1 or SLC2A9

29. TRANS-RXN66-1098 (TRANS_45_RXN66_45_1098)
   D-glucose [CCO-EXTRACELLULAR] + 2 Na+ [CCO-EXTRACELLULAR] ⇌ D-glucose [CCO-CYTOSOL] + 2 Na+ [CCO-CYTOSOL]
   Genes: NAGLT1 or SLC5A10 or SLC5A2 or SLC5A9 or SLC5A4 or SLC5A1

30. RXN-16761 (RXN_45_16761), EC 2.4.99.18
   dolichyl diphosphooligosaccharide [CCO-IN] + a [protein]-L-asparagine [CCO-IN] ⇌ a dolichyl diphosphate [CCO-CYTOSOL] + a [glycoprotein]-L-asparagine-[oligosaccharide] [CCO-IN] + H+ [CCO-CYTOSOL]
   Genes: RPN1 or STT3B or STT3A or DAD1 or RPN2 or DDOST or OST4

31. RXN-15598 (RXN_45_15598), EC 7.2.1.3
   L-Ascorbate [CCO-OUT] + Fe3+ [CCO-OUT] ⇌ monodehydroascorbate radical [CCO-IN] + Fe2+ [CCO-IN]

32. TRANS-RXN66-1258 (TRANS_45_RXN66_45_1258)
   folate [CCO-EXTRACELLULAR] ⇌ folate [CCO-CYTOSOL]
   Genes: SLC46A1

33. TRANS-RXN66-1211 (TRANS_45_RXN66_45_1211)
   GDP-L-fucose [CCO-CYTOSOL] ⇌ GDP-L-fucose [CCO-GOLGI-LUM]
   Genes: SLC35C1

34. TRANS-RXN66-1230 (TRANS_45_RXN66_45_1230)
   glycine [CCO-EXTRACELLULAR] ⇌ glycine [CCO-CYTOSOL]
   Genes: SLC36A1

35. RXN66-452 (RXN66_45_452)
   glycine [CCO-EXTRACELLULAR] + Na+ [CCO-EXTRACELLULAR] ⇌ glycine [CCO-CYTOSOL] + Na+ [CCO-CYTOSOL]
   Genes: SLC6A18 or SLC1A5 or SLC38A2

36. RXN66-429 (RXN66_45_429)
   glycine [CCO-EXTRACELLULAR] + Na+ [CCO-EXTRACELLULAR] ⇌ glycine [CCO-CYTOSOL] + Na+ [CCO-CYTOSOL]
   Genes: SLC38A5 or SLC1A5 or SLC38A2

37. TRANS-RXN66-1209 (TRANS_45_RXN66_45_1209)
   glycine [CCO-EXTRACELLULAR] + Na+ [CCO-EXTRACELLULAR] ⇌ glycine [CCO-CYTOSOL] + Na+ [CCO-CYTOSOL]
   Genes: SLC6A9 or SLC6A5 or SLC1A5 or SLC38A2

38. glycine reversible transport via sodium and chloride symport (2:1:1) (GLYt7(211)r)
   Chloride [CCO-EXTRACELLULAR] + glycine [CCO-EXTRACELLULAR] + 2 Na+ [CCO-EXTRACELLULAR] ⇌ Chloride [CCO-CYTOSOL] + glycine [CCO-CYTOSOL] + 2 Na+ [CCO-CYTOSOL]
   Genes: SLC6A9 or SLC6A9

39. TRANS-RXN66-1151 (TRANS_45_RXN66_45_1151)
   iodide [CCO-EXTRACELLULAR] + Na+ [CCO-EXTRACELLULAR] ⇌ iodide [CCO-CYTOSOL] + Na+ [CCO-CYTOSOL]
   Genes: SLC5A5

40. TRANS-RXN66-557 (TRANS_45_RXN66_45_557)
   K+ [CCO-EXTRACELLULAR] ⇌ K+ [CCO-CYTOSOL]
   Genes: KCNU1 or KCNQ3 or KCNK18 or KCNJ11 or KCNA4 or KCNB2 or KCNK12 or KCND2 or KCNMB3L or KCNJ12 or KCNQ5 or KCNE1 or KCNG2 or KCNJ10 or KCNA2 or KCNA3 or KCNH6 or KCNK7 or KCND3 or KCNK3 or KCNG3 or KCNMB3 or KCNS3 or KCNAB3 or KCNK9 or KCNAB1 or KCNG4 or KCNV2 or KCNJ4 or KCNC2 or KCNV1 or KCNK5 or HCN1 or KCNJ3 or KCNF1 or KCNJ9 or KCNT2 or KCNE2 or KCNB1 or KCNJ15 or KCNJ6 or KCNS2 or KCNMA1 or KCNJ16 or KCNK13 or KCNE4 or KCNJ1 or KCNA6 or KCNMB1 or KCNN3 or KCNH1 or KCNA10 or KCNH5 or KCNK1 or KCNMB4 or KCNH3 or KCNC3 or KCNA5 or KCNC1 or KCNK17 or KCNK15 or KCNS1 or KCNJ2 or KCNJ8 or KCNJ5 or KCNQ4 or KCNC4 or KCNJ13 or KCNA1 or KCNT1 or KCNN1 or KCNA7 or KCNN4 or KCND1 or KCNK10 or HCN2 or KCNK6 or KCNK16 or KCNH4 or KCNK2 or KCNN2 or KCNQ2 or KCNAB2 or KCNH2 or KCNQ1 or KCNG1 or KCNK4 or ACCN1 or ACCN2 or CATSPERB or CNGA3 or CATSPER2 or CNGB3 or CATSPER1 or CATSPER4 or ACCN3 or CNGA1

41. RXN66-450 (RXN66_45_450)
   L-alanine [CCO-EXTRACELLULAR] ⇌ L-alanine [CCO-CYTOSOL]
   Genes: SLC36A1

42. RXN66-453 (RXN66_45_453)
   L-alanine [CCO-EXTRACELLULAR] + Na+ [CCO-EXTRACELLULAR] ⇌ L-alanine [CCO-CYTOSOL] + Na+ [CCO-CYTOSOL]
   Genes: SLC1A4 or SLC6A18 or SLC1A5 or SLC38A2

43. RXN66-431 (RXN66_45_431)
   L-alanine [CCO-EXTRACELLULAR] + Na+ [CCO-EXTRACELLULAR] ⇌ L-alanine [CCO-CYTOSOL] + Na+ [CCO-CYTOSOL]
   Genes: SLC38A5 or SLC1A5 or SLC38A2

44. RXN66-430 (RXN66_45_430)
   L-asparagine [CCO-EXTRACELLULAR] + Na+ [CCO-EXTRACELLULAR] ⇌ L-asparagine [CCO-CYTOSOL] + Na+ [CCO-CYTOSOL]
   Genes: SLC38A5

45. CRNtuIR
   L-carnitine [CCO-EXTRACELLULAR] ⇌ L-carnitine [CCO-CYTOSOL]

46. TRANS-RXN66-1283 (TRANS_45_RXN66_45_1283)
   L-carnitine [CCO-MIT-LUM] ⇌ L-carnitine [CCO-CYTOSOL]
   Genes: VDAC3 or VDAC2 or VDAC1

47. TRANS-RXN66-556 (TRANS_45_RXN66_45_556)
   L-cystine [CCO-EXTRACELLULAR] ⇌ L-cystine [CCO-CYTOSOL]
   Genes: SLC3A1 or SLC7A9

48. TRANS-RXN-211 (TRANS_45_RXN_45_211)
   L-cystine [CCO-EXTRACELLULAR] + glutamate [CCO-CYTOSOL] ⇌ L-cystine [CCO-CYTOSOL] + L-Glutamate [CCO-EXTRACELLULAR]

49. RXN66-434 (RXN66_45_434)
   L-histidine [CCO-EXTRACELLULAR] + Na+ [CCO-EXTRACELLULAR] ⇌ L-histidine [CCO-CYTOSOL] + Na+ [CCO-CYTOSOL]
   Genes: SLC38A5

50. RXN66-457 (RXN66_45_457)
   L-leucine [CCO-EXTRACELLULAR] + Na+ [CCO-EXTRACELLULAR] ⇌ L-leucine [CCO-CYTOSOL] + Na+ [CCO-CYTOSOL]
   Genes: SLC6A18 or SLC38A2

51. RXN66-451 (RXN66_45_451)
   L-proline [CCO-EXTRACELLULAR] ⇌ L-proline [CCO-CYTOSOL]
   Genes: SLC36A1

52. TRANS-RXN66-564 (TRANS_45_RXN66_45_564)
   Na+ [CCO-EXTRACELLULAR] + L-proline [CCO-EXTRACELLULAR] ⇌ Na+ [CCO-CYTOSOL] + L-proline [CCO-CYTOSOL]
   Genes: SLC6A7 or SLC1A5 or SLC38A2

53. RXN66-455 (RXN66_45_455)
   Na+ [CCO-EXTRACELLULAR] + L-serine [CCO-EXTRACELLULAR] ⇌ Na+ [CCO-CYTOSOL] + L-serine [CCO-CYTOSOL]
   Genes: SLC1A4 or SLC6A18 or SLC1A5 or SLC38A2

54. RXN66-432 (RXN66_45_432)
   Na+ [CCO-EXTRACELLULAR] + L-serine [CCO-EXTRACELLULAR] ⇌ Na+ [CCO-CYTOSOL] + L-serine [CCO-CYTOSOL]
   Genes: SLC38A5 or SLC1A5 or SLC38A2

55. RXN66-449 (RXN66_45_449)
   L-tryptophan [CCO-EXTRACELLULAR] ⇌ L-tryptophan [CCO-CYTOSOL]
   Genes: (SLC3A2 and SLC7A8) or (SLC3A2 and SLC7A5)

56. RXN66-440 (RXN66_45_440)
   lactate [CCO-EXTRACELLULAR] ⇌ lactate [CCO-CYTOSOL]
   Genes: SLC16A8 or SLC16A7 or SLC16A1

57. TRANS-RXN66-1102 (TRANS_45_RXN66_45_1102)
   Mg2+ [CCO-EXTRACELLULAR] ⇌ Mg2+ [CCO-CYTOSOL]
   Genes: MMGT1 or MAGT1

58. TRANS-RXN66-1214 (TRANS_45_RXN66_45_1214)
   Na+ [CCO-EXTRACELLULAR] ⇌ Na+ [CCO-CYTOSOL]
   Genes: SLC4A5 or ACCN1 or ACCN2 or CATSPERB or CNGA3 or CATSPER2 or CNGB3 or CATSPER1 or CATSPER4 or ACCN3 or CNGA1

59. TRANS-RXN66-919 (TRANS_45_RXN66_45_919)
   Na+ [CCO-EXTRACELLULAR] ⇌ Na+ [CCO-CYTOSOL]
   Genes: SLC4A8 or ACCN1 or ACCN2 or CATSPERB or CNGA3 or CATSPER2 or CNGB3 or CATSPER1 or CATSPER4 or ACCN3 or CNGA1

60. TRANS-RXN66-1180 (TRANS_45_RXN66_45_1180)
   Na+ [CCO-EXTRACELLULAR] ⇌ Na+ [CCO-CYTOSOL]
   Genes: SLC4A10 or ACCN1 or ACCN2 or CATSPERB or CNGA3 or CATSPER2 or CNGB3 or CATSPER1 or CATSPER4 or ACCN3 or CNGA1

61. RXN66-427 (RXN66_45_427)
   Na+ [CCO-EXTRACELLULAR] ⇌ Na+ [CCO-CYTOSOL]
   Genes: SLC1A2 or SLC1A1 or SLC1A6 or ACCN1 or ACCN2 or CATSPERB or CNGA3 or CATSPER2 or CNGB3 or CATSPER1 or CATSPER4 or ACCN3 or CNGA1

62. TRANS-RXN66-1218 (TRANS_45_RXN66_45_1218)
   Na+ [CCO-EXTRACELLULAR] ⇌ Na+ [CCO-CYTOSOL]
   Genes: SLC1A2 or SLC1A1 or SLC1A6 or ACCN1 or ACCN2 or CATSPERB or CNGA3 or CATSPER2 or CNGB3 or CATSPER1 or CATSPER4 or ACCN3 or CNGA1

63. TRANS-RXN66-980 (TRANS_45_RXN66_45_980)
   Na+ [CCO-EXTRACELLULAR] ⇌ Na+ [CCO-CYTOSOL]
   Genes: SLC5A7 or SLC44A1 or ACCN1 or ACCN2 or CATSPERB or CNGA3 or CATSPER2 or CNGB3 or CATSPER1 or CATSPER4 or ACCN3 or CNGA1

64. TRANS-RXN66-1179 (TRANS_45_RXN66_45_1179)
   Na+ [CCO-EXTRACELLULAR] ⇌ Na+ [CCO-CYTOSOL]
   Genes: SLC6A3 or ACCN1 or ACCN2 or CATSPERB or CNGA3 or CATSPER2 or CNGB3 or CATSPER1 or CATSPER4 or ACCN3 or CNGA1

65. TRANS-RXN66-1159 (TRANS_45_RXN66_45_1159)
   Na+ [CCO-EXTRACELLULAR] ⇌ Na+ [CCO-CYTOSOL]
   Genes: SLC34A3 or SLC20A2 or SLC34A2 or SLC20A1 or SLC34A1 or SLC17A1 or SLC17A3 or SLC17A2 or ACCN1 or ACCN2 or CATSPERB or CNGA3 or CATSPER2 or CNGB3 or CATSPER1 or CATSPER4 or ACCN3 or CNGA1

66. TRANS-RXN66-1105 (TRANS_45_RXN66_45_1105)
   Na+ [CCO-EXTRACELLULAR] ⇌ Na+ [CCO-CYTOSOL]
   Genes: SLC6A2 or ACCN1 or ACCN2 or CATSPERB or CNGA3 or CATSPER2 or CNGB3 or CATSPER1 or CATSPER4 or ACCN3 or CNGA1

67. TRANS-RXN66-985 (TRANS_45_RXN66_45_985)
   Na+ [CCO-EXTRACELLULAR] ⇌ Na+ [CCO-CYTOSOL]
   Genes: SLC1A3 or ACCN1 or ACCN2 or CATSPERB or CNGA3 or CATSPER2 or CNGB3 or CATSPER1 or CATSPER4 or ACCN3 or CNGA1

68. TRANS-RXN66-922 (TRANS_45_RXN66_45_922)
   Na+ [CCO-EXTRACELLULAR] ⇌ Na+ [CCO-CYTOSOL]
   Genes: SLC9A6 or SLC9A8 or SLC9A9 or SLC9A4 or SLC9A10 or SLC9A11 or SLC9A5 or SLC9A2 or SLC9A1 or SLC9A3 or SLC9A7 or ACCN1 or ACCN2 or CATSPERB or CNGA3 or CATSPER2 or CNGB3 or CATSPER1 or CATSPER4 or ACCN3 or CNGA1

69. TRANS-RXN66-566 (TRANS_45_RXN66_45_566)
   Na+ [CCO-EXTRACELLULAR] ⇌ Na+ [CCO-CYTOSOL]
   Genes: SCN5A or SCN10A or SCN4B or SCN9A or SCNN1B or SCN11A or SCNN1G or SCN3B or HCN1 or SCNN1D or SCN3A or SCLT1 or SCN2B or SCN1A or HCN3 or HCN4 or SCN7A or SCN2A or SCNN1A or SCN1B or NALCN or HCN2

70. TRANS-RXN66-1156 (TRANS_45_RXN66_45_1156)
   glycine betaine [CCO-EXTRACELLULAR] + Na+ [CCO-EXTRACELLULAR] ⇌ glycine betaine [CCO-CYTOSOL] + Na+ [CCO-CYTOSOL]
   Genes: SLC6A12

71. TRANS-RXN66-1256 (TRANS_45_RXN66_45_1256)
   L-cysteine [CCO-EXTRACELLULAR] + Na+ [CCO-EXTRACELLULAR] ⇌ L-cysteine [CCO-CYTOSOL] + Na+ [CCO-CYTOSOL]
   Genes: SLC1A4

72. RXN66-462 (RXN66_45_462)
   Na+ [CCO-EXTRACELLULAR] + L-threonine [CCO-EXTRACELLULAR] ⇌ Na+ [CCO-CYTOSOL] + L-threonine [CCO-CYTOSOL]
   Genes: SLC1A4

73. RXN0-7248 (RXN0_45_7248), EC 6.2.1.3
   palmitoleate [CCO-OUT] + ATP [CCO-OUT] + CoA [CCO-OUT] + H+ [CCO-OUT] ⇌ palmitoleoyl-CoA [CCO-IN] + AMP [CCO-IN] + Diphosphate [CCO-IN] + H+ [CCO-IN]
   Genes: FACL6 or ACSBG1 or ACSBG2 or SLC27A2 or ACSL4 or ACSL6 or ACSL5 or ACSL3 or ACSL1 or SLC27A6 or ACSM4 or SLC27A1 or ACSM3 or ACSM2B or SLC27A3 or ACSM1 or ACSM2A or ACSM5 or ACSM6

74. TRANS-RXN66-1152 (TRANS_45_RXN66_45_1152)
   Na+ [CCO-EXTRACELLULAR] + serotonin [CCO-EXTRACELLULAR] ⇌ Na+ [CCO-CYTOSOL] + serotonin [CCO-CYTOSOL]
   Genes: SLC6A4

75. TRANS-RXN66-1172 (TRANS_45_RXN66_45_1172)
   Na+ [CCO-EXTRACELLULAR] + taurine [CCO-EXTRACELLULAR] ⇌ Na+ [CCO-CYTOSOL] + taurine [CCO-CYTOSOL]
   Genes: SLC6A6

76. TRANS-RXN66-1264 (TRANS_45_RXN66_45_1264)
   thiamine [CCO-EXTRACELLULAR] ⇌ thiamine [CCO-CYTOSOL]
   Genes: SLC19A2

77. TRANS-RXN66-1171 (TRANS_45_RXN66_45_1171)
   UDP-alpha-D-glucose [CCO-EXTRACELLULAR] ⇌ UDP-alpha-D-glucose [CCO-CYTOSOL]
   Genes: SLC35D2

78. TRANS-RXN66-1163 (TRANS_45_RXN66_45_1163)
   UDP-N-acetyl-D-galactosamine [CCO-EXTRACELLULAR] ⇌ UDP-N-acetyl-D-galactosamine [CCO-CYTOSOL]
   Genes: SLC35D1

79. TRANS-RXN66-1173 (TRANS_45_RXN66_45_1173)
   urea [CCO-EXTRACELLULAR] ⇌ urea [CCO-CYTOSOL]
   Genes: SLC14A1 or SLC14A2

80. TRANS-RXN66-565 (TRANS_45_RXN66_45_565)
   Zn2+ [CCO-EXTRACELLULAR] ⇌ Zn2+ [CCO-CYTOSOL]
   Genes: SLC39A10 or SLC30A1 or SLC39A13 or SLC39A2 or SLC30A8 or SLC30A7 or SLC30A2 or SLC30A6 or SLC39A12 or SLC39A4 or SLC30A5 or SLC39A1 or SLC39A3 or SLC39A6 or SLC39A5 or SLC39A8 or SLC39A11 or SLC30A3 or SLC39A7 or SLC39A14 or SLC30A4 or SLC39A9

81. L-arginine transport via diffusion (extracellular to cytosol) (ARGtiDF)
   L-Arginine [CCO-EXTRACELLULAR] → L-Arginine [CCO-CYTOSOL]
   Genes: SLC7A3 or SLC7A2 or SLC38A4 or SLC7A1

82. TRANS-RXN66-1231 (TRANS_45_RXN66_45_1231)
   L-Arginine [CCO-EXTRACELLULAR] + L-glutamine [CCO-CYTOSOL] ⇌ L-Arginine [CCO-CYTOSOL] + L-glutamine [CCO-EXTRACELLULAR]
   Genes: SLC3A2 and SLC7A6

83. RXN66-433 (RXN66_45_433)
   L-glutamine [CCO-EXTRACELLULAR] + Na+ [CCO-EXTRACELLULAR] ⇌ L-glutamine [CCO-CYTOSOL] + Na+ [CCO-CYTOSOL]
   Genes: SLC38A5 or SLC1A5 or SLC38A2

84. TRANS-RXN66-1255 (TRANS_45_RXN66_45_1255)
   L-glutamine [CCO-EXTRACELLULAR] + Na+ [CCO-EXTRACELLULAR] ⇌ L-glutamine [CCO-CYTOSOL] + Na+ [CCO-CYTOSOL]
   Genes: SLC38A1 or SLC1A5 or SLC38A2

85. Cys-Gly transport in via proton symport (CGLYt3(2))
   2 H+ [CCO-EXTRACELLULAR] + L-cysteinylglycine [CCO-EXTRACELLULAR] → 2 H+ [CCO-CYTOSOL] + L-cysteinylglycine [CCO-CYTOSOL]
   Genes: SLC15A2

86. CoA transporter (COAtm)
   CoA [CCO-CYTOSOL] ⇌ CoA [CCO-MIT-LUM]
   Genes: SLC25A16

87. Creatine transport (sodium symport) (2:1) (CREATt4(2)r)
   Creatine [CCO-EXTRACELLULAR] + 2 Na+ [CCO-EXTRACELLULAR] ⇌ Creatine [CCO-CYTOSOL] + 2 Na+ [CCO-CYTOSOL]
   Genes: SLC6A8 or 6537_AT1

88. glucose transport (uniport) (GLCt1r)
   D-Glucose [CCO-EXTRACELLULAR] ⇌ D-glucopyranose [CCO-CYTOSOL]
   Genes: SLC2A6 or SLC2A11 or SLC2A10 or SLC2A4 or SLC2A1 or SLC2A14 or SLC2A12 or SLC2A3 or SLC2A9 or SLC2A9 or SLC2A8 or SLC2A2 or SLC2A7

89. fatty acid transport via diffusion (HDCEAtr)
   Hexadecenoate (n-C16:1) [CCO-EXTRACELLULAR] ⇌ Hexadecenoate (n-C16:1) [CCO-CYTOSOL]

90. Isoleucine mitochondrial transport (ILEt5m)
   L-isoleucine [CCO-CYTOSOL] ⇌ L-Isoleucine [CCO-MIT-LUM]

91. L-lysine transport via diffusion (extracellular to cytosol) (LYStiDF)
   L-Lysine [CCO-EXTRACELLULAR] → L-Lysine [CCO-CYTOSOL]
   Genes: SLC7A2 or SLC7A3 or SLC7A1 or SLC38A4

92. ornithine transport via diffusion (extracellular to cytosol) (ORNtiDF)
   Ornithine [CCO-EXTRACELLULAR] → L-ornithine [CCO-CYTOSOL]
   Genes: SLC7A1 or SLC7A2 or SLC7A3

93. TRANS-RXN66-1103 (TRANS_45_RXN66_45_1103)
   L-ornithine [CCO-CYTOSOL] ⇌ L-ornithine [CCO-MIT-LUM]
   Genes: SLC25A2 or SLC25A15

94. phosphate transport in/out via three Na+ symporter (PIt7)
   Phosphate [CCO-EXTRACELLULAR] + 3 Na+ [CCO-EXTRACELLULAR] ⇌ Phosphate [CCO-CYTOSOL] + 3 Na+ [CCO-CYTOSOL]
   Genes: SLC34A2 or SLC34A1

95. Tetradecanoate (n-C14:0) transport in via uniport (TTDCAt)
   tetradecanoate (n-C14:0) [CCO-EXTRACELLULAR] → tetradecanoate (n-C14:0) [CCO-CYTOSOL]

96. TRANS-RXN66-982 (TRANS_45_RXN66_45_982)
   Ca2+ [CCO-CYTOSOL] + K+ [CCO-CYTOSOL] + 4 Na+ [CCO-EXTRACELLULAR] ⇌ Ca2+ [CCO-EXTRACELLULAR] + K+ [CCO-EXTRACELLULAR] + 4 Na+ [CCO-CYTOSOL]
   Genes: SLC24A1

97. TRANS-RXN66-1100 (TRANS_45_RXN66_45_1100)
   Ca2+ [CCO-CYTOSOL] + Na+ [CCO-EXTRACELLULAR] ⇌ Ca2+ [CCO-EXTRACELLULAR] + Na+ [CCO-CYTOSOL]
   Genes: SLC24A5 or SLC8A1 or SLC24A3 or SLC24A2 or SLC24A4 or SLC8A2 or SLC8A3

98. TRANS-RXN66-559 (TRANS_45_RXN66_45_559)
   Ca2+ [CCO-EXTRACELLULAR] ⇌ Ca2+ [CCO-CYTOSOL]
   Genes: CACNB4 or CACNA1H or TPCN1 or CACNA1E or ORAI1 or HS17464 or TMEM37 or CACNB3 or CACNG2 or CACNB2 or TPCN2 or CACNA2D3 or CACNA1D or CACNA2D1 or CACNA1C or CACNA2D4 or CACNA1B or CACNG8 or CACNA1A or CACNG6 or CACNG1 or CACNG7 or CACNA1F or CACNA1I or CACNA1S or CACNG4 or CACNG5 or CACNB1 or CACNA2D2 or CACNA1G or CACNG3 or ACCN1 or ACCN2 or CATSPERB or CNGA3 or CATSPER2 or CNGB3 or CATSPER1 or CATSPER4 or ACCN3 or CNGA1